One subsystem of Path2Models BMID000000140512, a genome-scale metabolic model of Natrialba magadii (strain ATCC 43099 / DSM 3394 / NCIMB 2190 / MS3): 5 reactions and 7 genes.
The model assigns no subsystems; reactions are grouped by the KEGG pathway of their KEGG reaction, so a group may be only a fragment of its pathway. Arrows are two-way because the pipeline did not curate directions.

1. Biotinyl-5'-AMP:apo-[carboxylase] ligase (AMP-forming), EC 6.3.4.10, 6.3.4.11, 6.3.4.15, 6.3.4.9
   H(+) + AMP + Holo-[carboxylase] <=> biotinyl-5'-AMP + Apo-[carboxylase]  (intracellular)
   Genes: NMAG_RS05170 [Nmag_1081]
   KEGG R05145

2. biotin:CoA ligase (AMP-forming), EC 6.2.1.11, 6.3.4.10, 6.3.4.11, 6.3.4.15, 6.3.4.9
   H(+) + ATP + biotin <=> diphosphate(3-) + biotinyl-5'-AMP  (intracellular)
   Genes: NMAG_RS05170 [Nmag_1081]
   KEGG R01074

3. 3-hydroxyglutaryl-[acp]-methyl-ester:NADP+ oxidoreductase, EC 1.1.1.100
   H(+) + NADPH + 3-Ketoglutaryl-[acp] methyl ester <=> NADP(+) + 3-Hydroxyglutaryl-[acp] methyl ester  (intracellular)
   Genes: NMAG_RS03920 [Nmag_0825] or NMAG_RS03960 [Nmag_0833] or NMAG_RS06690 [Nmag_1392] or NMAG_RS15140 [Nmag_3136] or NMAG_RS18895 [Nmag_3921]
   KEGG R10116

4. 3-hydroxypimeloyl-[acp]-methyl-ester:NADP+ oxidoreductase, EC 1.1.1.100
   H(+) + NADPH + 3-Ketopimeloyl-[acp] methyl ester <=> NADP(+) + 3-Hydroxypimeloyl-[acp] methyl ester  (intracellular)
   Genes: NMAG_RS03920 [Nmag_0825] or NMAG_RS03960 [Nmag_0833] or NMAG_RS06690 [Nmag_1392] or NMAG_RS15140 [Nmag_3136] or NMAG_RS18895 [Nmag_3921]
   KEGG R10120

5. 6-Carboxyhexanoyl-CoA:L-alanine C-carboxyhexanoyltransferase (decarboxylating), EC 2.3.1.47
   H(+) + L-alanine zwitterion + pimeloyl-CoA(5-) <=> 8-amino-7-oxononanoic acid zwitterion + CoA + CO(2)  (intracellular)
   Genes: MetaCyc_GJAP_745_MONOMER
   KEGG R03210

Genes: NMAG_RS05170, NMAG_RS03920, NMAG_RS03960, NMAG_RS06690, NMAG_RS15140, NMAG_RS18895, MetaCyc_GJAP_745_MONOMER

Subsystem: Biotin metabolism